# Chloroalkane and chloroalkene degradation - Sinorhizobium sp. RAC02
KEGG pathway six00625
Organism: Sinorhizobium sp. RAC02 (Prokaryotes > Bacteria > Alphaproteobacteria > Sinorhizobium)
Projected from a reference pathway through KEGG orthologs, so not all of it need apply to this organism.
Class: Metabolism > Xenobiotics biodegradation and metabolism

## Reactions
- Formaldehyde => Formate. Formaldehyde + NAD+ + H2O <=> Formate + NADH + H+ (R00604, EC 1.2.1.46). Catalysed by glutathione-independent formaldehyde dehydrogenase: fdhA (BSY16_4283).
- 2-Chloroethanol => Chloroacetaldehyde. 2-Chloroethanol + 2 Ferricytochrome c <=> Chloroacetaldehyde + 2 Ferrocytochrome c + 2 H+ (R05285, EC 1.1.2.8). Catalysed by alcohol dehydrogenase (cytochrome c): BSY16_5721.
- Chloroacetaldehyde => Chloroacetic acid. Chloroacetaldehyde + NAD+ + H2O <=> Chloroacetic acid + NADH + H+ (R05286, EC 1.2.1.3). Catalysed by aldehyde dehydrogenase (NAD+): BSY16_6181, BSY16_3599, BSY16_73, BSY16_5433.
- Chloroacetic acid => Glycolate. Chloroacetic acid + H2O <=> Glycolate + Hydrochloric acid (R05287, EC 3.8.1.2). Catalysed by 2-haloacid dehalogenase: dehII (BSY16_1936), BSY16_2032, BSY16_5506.
- trans-3-Chloro-2-propene-1-ol => trans-3-Chloroallyl aldehyde. trans-3-Chloro-2-propene-1-ol + NAD+ <=> trans-3-Chloroallyl aldehyde + NADH + H+ (R05233, EC 1.1.1.1). Catalysed by alcohol dehydrogenase: BSY16_1935; S-(hydroxymethyl)glutathione dehydrogenase / alcohol dehydrogenase: BSY16_1304.
- trans-3-Chloroallyl aldehyde => trans-3-Chloroacrylic acid. trans-3-Chloroallyl aldehyde + H2O <=> trans-3-Chloroacrylic acid + 2 H+ (R05237, EC 1.2.1.3). Catalysed by aldehyde dehydrogenase (NAD+): BSY16_6181, BSY16_3599, BSY16_73, BSY16_5433.
- cis-3-Chloro-2-propene-1-ol => cis-3-Chloroallyl aldehyde. cis-3-Chloro-2-propene-1-ol + NAD+ <=> cis-3-Chloroallyl aldehyde + NADH + H+ (R05234, EC 1.1.1.1). Catalysed by alcohol dehydrogenase: BSY16_1935; S-(hydroxymethyl)glutathione dehydrogenase / alcohol dehydrogenase: BSY16_1304.
- cis-3-Chloroallyl aldehyde => cis-3-Chloroacrylic acid. cis-3-Chloroallyl aldehyde + H2O <=> cis-3-Chloroacrylic acid + 2 H+ (R05238, EC 1.2.1.3). Catalysed by aldehyde dehydrogenase (NAD+): BSY16_6181, BSY16_3599, BSY16_73, BSY16_5433.
